Terpenoid backbone biosynthesis in Marinomonas posidonica IVIA-Po-181
Subsystem of KBase model GCF_000214215.1, a genome-scale metabolic model of Marinomonas posidonica IVIA-Po-181. It holds 12 reactions and 8 genes.
The model file names no subsystems; reactions are grouped by the subsystem or pathway that their identifiers have in BiGG, VMH, KEGG or MetaCyc, so a group may be only a fragment of its pathway.

reaction | equation | compartment | EC | gene rule | PMID
rxn04996_c0: dimethyallyl diphosphate:NADP+ oxidoreductase | NADPH + H+ + 1-Hydroxy-2-methyl-2-butenyl 4-diphosphate -> H2O + NADP + DMAPP | cytosol | 1.17.1.2 | MAR181_RS16730 | -
rxn01213_c0: Dimethylallyl-diphosphate:isopentenyl-diphosphate | Isopentenyldiphosphate + DMAPP -> PPi + H+ + Geranyldiphosphate | cytosol | 2.5.1.1 | MAR181_RS16790 and MAR181_RS13790 | -
rxn01466_c0: Geranyl-diphosphate:isopentenyl-diphosphate geranyltrans-transferase | Isopentenyldiphosphate + Geranyldiphosphate -> PPi + H+ + Farnesyldiphosphate | cytosol | 2.5.1.10 | MAR181_RS16790 and MAR181_RS13790 | -
rxn01486_c0: trans,trans-Farnesyl-diphosphate:isopentenyl-diphosphate farnesyltranstransferase | Isopentenyldiphosphate + Farnesyldiphosphate -> PPi + H+ + Geranylgeranyl diphosphate | cytosol | 2.5.1.29 | MAR181_RS16790 | -
rxn09345_c0: Undecaprenyl diphosphate synthase | 8 Isopentenyldiphosphate + Farnesyldiphosphate <-> 8 PPi + 8 H+ + Bactoprenyl diphosphate | cytosol | 2.5.1.31 | MAR181_RS13385 | -
rxn03958_c0: 1-Deoxy-D-xylulose-5-phosphate isomeroreductase | NADP + 2-C-methyl-D-erythritol4-phosphate <-> NADPH + H+ + 1-deoxy-D-xylulose5-phosphate | cytosol | 1.1.1.267 | MAR181_RS13375 | -
rxn08352_c0: 1-hydroxy-2-methyl-2-(E)-butenyl 4-diphosphate reductase (dmpp) | NADH + H+ + 1-Hydroxy-2-methyl-2-butenyl 4-diphosphate -> H2O + NAD + DMAPP | cytosol | 1.17.1.2 | MAR181_RS16730 | -
rxn08756_c0: isopentenyl-diphosphate:NAD+ oxidoreductase | NADH + H+ + 1-Hydroxy-2-methyl-2-butenyl 4-diphosphate -> H2O + NAD + Isopentenyldiphosphate | cytosol | 1.17.1.2 | MAR181_RS16730 | -
rxn03907_c0: CTP: 2-C-Methyl-D-erythritol 4-phosphate cytidylyltransferase | CTP + 2-C-methyl-D-erythritol4-phosphate <-> PPi + 4--cytidine5-diphospho-2-C-methyl-D-erythritol | cytosol | 2.7.7.60 | MAR181_RS13275 | -
rxn03908_c0: ATP:4-(Cytidine 5'-diphospho)-2-C-methyl-D-erythritol 2-phosphotransferase | ATP + 4--cytidine5-diphospho-2-C-methyl-D-erythritol <-> ADP + H+ + 2-phospho-4--cytidine5-diphospho-2-C-methyl-D-erythritol | cytosol | 2.7.1.148 | MAR181_RS03575 | -
rxn03910_c0: 2-Phospho-4-(cytidine 5'-diphospho)-2-C-methyl-D-erythritol CMP-lyase (cyclizing) | 2-phospho-4--cytidine5-diphospho-2-C-methyl-D-erythritol <-> CMP + 2-C-methyl-D-erythritol2-4-cyclodiphosphate | cytosol | 4.6.1.12 | MAR181_RS13270 | -
rxn04113_c0: isopentenyl-diphosphate:NAD(P)+ oxidoreductase | NADPH + H+ + 1-Hydroxy-2-methyl-2-butenyl 4-diphosphate -> H2O + NADP + Isopentenyldiphosphate | cytosol | 1.17.1.2 | MAR181_RS16730 | -